Path2Models BMID000000141029: Inositol phosphate metabolism
Organism: Burkholderia pseudomallei (strain 1710b)
16 reactions and 23 genes.
The model assigns no subsystems; reactions are grouped by the KEGG pathway of their KEGG reaction, so a group may be only a fragment of its pathway. Arrows are two-way because the pipeline did not curate directions.

- glycerone phosphate <-> D-glyceraldehyde 3-phosphate in the intracellular. D-glyceraldehyde-3-phosphate aldose-ketose-isomerase (EC 5.3.1.1), encoded by BURPS1710b_1432 or MetaCyc_GBYB_1432_MONOMER.
- H2O + 1D-myo-inositol 4-phosphate(2-) <-> myo-inositol + phosphate in the intracellular. 1D-myo-Inositol 4-phosphate phosphohydrolase (EC 3.1.3.25), encoded by BURPS1710b_2689 or MetaCyc_GBYB_2689_MONOMER.
- H2O + 1D-myo-inositol 3-phosphate(2-) <-> myo-inositol + phosphate in the intracellular. 1D-myo-Inositol 3-phosphate phosphohydrolase (EC 3.1.3.25), encoded by BURPS1710b_2689 or MetaCyc_GBYB_2689_MONOMER.
- H(+) + NADH(2-) + 2,4,6/3,5-pentahydroxycyclohexanone <-> myo-inositol + NAD(+) in the intracellular. myo-Inositol:NAD+ 2-oxidoreductase (EC 1.1.1.18), encoded by BURPS1710b_1836 or BURPS1710b_1838.
- H2O + 1D-myo-inositol 1-phosphate(2-) <-> myo-inositol + phosphate in the intracellular. 1D-myo-Inositol 1-phosphate phosphohydrolase (EC 3.1.3.25), encoded by BURPS1710b_2689.
- CoA + 3-oxopropanoate + NAD(+) <-> NADH(2-) + CO(2) + acetyl-CoA(4-) in the intracellular. 3-Oxopropanoate:NAD+ oxidoreductase (decarboxylating, CoA-acetylating) (EC 1.2.1.-, 1.2.1.18, 1.2.1.27), encoded by BURPS1710b_0202 or BURPS1710b_A2180 or BURPS1710b_A2319 or MetaCyc_GBYB_202_MONOMER.
- CO(2) + acetyl-CoA(4-) + NADPH <-> CoA + 3-oxopropanoate + NADP(+) in the intracellular. 3-Oxopropanoate:NADP+ oxidoreductase (decarboxylating, CoA-acetylating) (EC 1.2.1.-, 1.2.1.18), encoded by BURPS1710b_0202 or BURPS1710b_A2180 or BURPS1710b_A2319.
- 3-oxopropanoate + glycerone phosphate <-> 6-phosphonato-5-dehydro-2-deoxy-D-gluconate(3-) in the intracellular. 2-Deoxy-5-keto-D-gluconic acid 6-phosphate Dihydroxyacetone phosphate-lyase (EC 4.1.2.13, 4.1.2.29), encoded by MetaCyc_GBYB_997_MONOMER.
- H(+) + 6-phosphonato-5-dehydro-2-deoxy-D-gluconate(3-) + ADP <-> 5-dehydro-2-deoxy-D-gluconate + ATP in the intracellular. ATP:5-dehydro-2-deoxy-D-gluconate 6-phosphotransferase (EC 2.7.1.92), encoded by BURPS1710b_1831 or MetaCyc_GBYB_1831_MONOMER.
- 5-dehydro-2-deoxy-D-gluconate <-> 5-deoxy-D-glucuronate in the intracellular. 5-Deoxy-glucuranate isomerase (EC 5.3.1.-, 5.3.1.n1), encoded by BURPS1710b_1828.
- H(+) + 3D-3,5/4-trihydroxycyclohexane-1,2-dione + H2O <-> H(+) + 5-deoxy-D-glucuronate in the intracellular. 3D-(3,5/4)-Trihydroxycyclohexane-1,2-dione acylhydrolase (decyclizing) (EC 3.7.1.-, 3.7.1.n2), encoded by BURPS1710b_1830.
- H(+) + NADH(2-) + 2D-2,3,5/4,6-pentahydroxycyclohexanone <-> 1D-chiro-inositol + NAD(+) in the intracellular. D-chiro-inositol:NAD+ oxidoreductase (EC 1.1.1.18, 1.1.1.n6), encoded by BURPS1710b_1836 or BURPS1710b_1838.
- H2O + a 1-phosphatidyl-1D-myo-inositol <-> 1,2-diacyl-sn-glycerol + 1D-myo-inositol 1-phosphate(2-) in the intracellular. 1-Phosphatidyl-D-myo-inositol inositolphosphohydrolase (EC 3.1.4.3, 4.6.1.13), encoded by BURPS1710b_0549 or BURPS1710b_1804 or BURPS1710b_1966 or BURPS1710b_2865 or BURPS1710b_A0331 or BURPS1710b_A1577 or BURPS1710b_A2344.
- H2O + 1-phosphatidyl-1D-myo-inositol 3,4-bisphosphate <-> H(+) + 1D-myo-inositol 1,4,5-trisphosphate + 1,2-diacyl-sn-glycerol in the intracellular. 1-Phosphatidyl-1D-myo-inositol-4,5-bisphosphate inositoltrisphosphohydrolase (EC 3.1.4.11), no gene assigned.
- H(+) + 3D-3,5/4-trihydroxycyclohexane-1,2-dione + H2O <-> 2,4,6/3,5-pentahydroxycyclohexanone in the intracellular. 2,4,6/3,5-Pentahydroxycyclohexanone hydro-lyase (EC 4.2.1.44), encoded by BURPS1710b_1829.
- beta-D-glucose 6-phosphate(2-) <-> 1D-myo-inositol 3-phosphate(2-) in the intracellular. 1D-myo-inositol-3-phosphate lyase (isomerizing) (EC 5.5.1.4), no gene assigned.

Genes: BURPS1710b_1432, MetaCyc_GBYB_1432_MONOMER, BURPS1710b_0202, BURPS1710b_A2180, BURPS1710b_A2319, MetaCyc_GBYB_202_MONOMER, BURPS1710b_2689, MetaCyc_GBYB_2689_MONOMER, BURPS1710b_1836, BURPS1710b_1838, BURPS1710b_0549, BURPS1710b_1804, BURPS1710b_1966, BURPS1710b_2865, BURPS1710b_A0331, BURPS1710b_A1577, BURPS1710b_A2344, BURPS1710b_1829, BURPS1710b_1830, BURPS1710b_1828, BURPS1710b_1831, MetaCyc_GBYB_1831_MONOMER, MetaCyc_GBYB_997_MONOMER